modelSCE_Hemoglobin (edkerk/pcSecYeastSpecies): Reactions with no subsystem (part 67 of 121)
Organism: Saccharomyces cerevisiae S288C
21256 reactions and 874 genes.

14649. r_YDR248C_subunit_degradation
   250 H2O + 250 ATP + YDR248C_subunit -> 250 H+ + 250 phosphate + 15 L-glutamate + 7 L-methionine + 11 L-alanine + 3 L-glutamine + 250 ADP + 17 L-aspartate + 8 L-glycine + 7 L-arginine + 4 L-asparagine + 10 L-serine + 3 L-cysteine + 7 L-histidine + 15 L-isoleucine + 7 L-proline + 12 L-threonine + 2 L-tryptophan + 4 L-tyrosine + 16 L-leucine + 24 L-lysine + 10 L-phenylalanine + 12 L-valine  (cytoplasm)

14650. YDR261C signal peptide recognition
   YDR261C_peptide -> YDR261C_translocate_1  (cytoplasm)

14651. YDR261C signal peptide recognition
   YDR261C_translocate_1 -> YDR261C_translocate_2  (cytoplasm)

14652. Biding of YDR261C-SRPC-SRC to the translocator SEC61C SRCPC and SRC dissociation
   2 H2O + 2 GTP + YDR261C_translocate_2 -> H+ + 2 phosphate + 2 GDP + YDR261C_translocate_3  (cytoplasm)

14653. Biding of YDR261C-SRPC-SRC to the translocator SEC61C alternative SRCPC and SRC dissociation
   2 H2O + 2 GTP + YDR261C_translocate_2 -> H+ + 2 phosphate + 2 GDP + YDR261C_translocate_3  (cytoplasm)

14654. YDR270W_Post_translation_PSTA_sec_RAC_complex
   YDR270W_peptide -> YDR270W_translocate_1  (cytoplasm)

14655. YDR270W_Post_translation_PSTA_sec_Ssa1_Ydj1_Snl1_complex
   H2O + ATP + YDR270W_translocate_1 -> H+ + phosphate + ADP + YDR270W_translocate_2  (cytoplasm)

14656. YDR270W_Post_translation_PSTA_sec_SEC61SEC63C_complex
   YDR270W_translocate_2 -> YDR270W_translocate_3  (cytoplasm)

14657. YDR272W folding into c
   YDR272W_peptide -> YDR272W_folding  (cytoplasm)

14658. YDR272W Misfolding
   YDR272W_folding -> YDR272W_misfolding  (cytoplasm)

14659. YDR272W Misfolding
   YDR272W_misfolding -> YDR272W_subunit  (cytoplasm)

14660. r_YDR272W_subunit_degradation
   356 H2O + 356 ATP + YDR272W_subunit -> 356 H+ + 356 phosphate + 24 L-glutamate + 8 L-methionine + 12 L-alanine + 6 L-glutamine + 356 ADP + 20 L-aspartate + 16 L-glycine + 13 L-arginine + 15 L-asparagine + 14 L-serine + 8 L-cysteine + 8 L-histidine + 16 L-isoleucine + 13 L-proline + 19 L-threonine + 4 L-tryptophan + 9 L-tyrosine + 19 L-leucine + 25 L-lysine + 9 L-phenylalanine + 17 L-valine  (cytoplasm)

14661. YDR284C signal peptide recognition
   YDR284C_peptide -> YDR284C_translocate_1  (cytoplasm)

14662. YDR284C signal peptide recognition
   YDR284C_translocate_1 -> YDR284C_translocate_2  (cytoplasm)

14663. Biding of YDR284C-SRPC-SRC to the translocator SEC61C SRCPC and SRC dissociation
   2 H2O + 2 GTP + YDR284C_translocate_2 -> H+ + 2 phosphate + 2 GDP + YDR284C_translocate_3  (cytoplasm)

14664. Biding of YDR284C-SRPC-SRC to the translocator SEC61C alternative SRCPC and SRC dissociation
   2 H2O + 2 GTP + YDR284C_translocate_2 -> H+ + 2 phosphate + 2 GDP + YDR284C_translocate_3  (cytoplasm)

14665. YDR287W folding into c
   YDR287W_peptide -> YDR287W_folding  (cytoplasm)

14666. YDR287W Misfolding
   YDR287W_folding -> YDR287W_misfolding  (cytoplasm)

14667. YDR287W Misfolding
   YDR287W_misfolding -> YDR287W_subunit  (cytoplasm)

14668. r_YDR287W_subunit_degradation
   379 H2O + 379 ATP + YDR287W_subunit -> 379 H+ + 379 phosphate + 23 L-glutamate + 8 L-methionine + 20 L-alanine + 7 L-glutamine + 379 ADP + 11 L-aspartate + 32 L-glycine + 9 L-arginine + 16 L-asparagine + 19 L-serine + 9 L-cysteine + 6 L-histidine + 18 L-isoleucine + 10 L-proline + 14 L-threonine + 6 L-tryptophan + 10 L-tyrosine + 24 L-leucine + 18 L-lysine + 14 L-phenylalanine + 19 L-valine  (cytoplasm)

14669. YDR294C_Post_translation_PSTA_sec_RAC_complex
   YDR294C_peptide -> YDR294C_translocate_1  (cytoplasm)

14670. YDR294C_Post_translation_PSTA_sec_Ssa1_Ydj1_Snl1_complex
   H2O + ATP + YDR294C_translocate_1 -> H+ + phosphate + ADP + YDR294C_translocate_2  (cytoplasm)

14671. YDR294C_Post_translation_PSTA_sec_SEC61SEC63C_complex
   YDR294C_translocate_2 -> YDR294C_translocate_3  (cytoplasm)

14672. YDR297W_Post_translation_PSTA_sec_RAC_complex
   YDR297W_peptide -> YDR297W_translocate_1  (cytoplasm)

14673. YDR297W_Post_translation_PSTA_sec_Ssa1_Ydj1_Snl1_complex
   H2O + ATP + YDR297W_translocate_1 -> H+ + phosphate + ADP + YDR297W_translocate_2  (cytoplasm)

14674. YDR297W_Post_translation_PSTA_sec_SEC61SEC63C_complex
   YDR297W_translocate_2 -> YDR297W_translocate_3  (cytoplasm)

14675. YDR300C folding into c
   YDR300C_peptide -> YDR300C_folding  (cytoplasm)

14676. YDR300C Misfolding
   YDR300C_folding -> YDR300C_misfolding  (cytoplasm)

14677. YDR300C Misfolding
   YDR300C_misfolding -> YDR300C_subunit  (cytoplasm)

14678. r_YDR300C_subunit_degradation
   556 H2O + 556 ATP + YDR300C_subunit -> 556 H+ + 556 phosphate + 23 L-glutamate + 11 L-methionine + 31 L-alanine + 14 L-glutamine + 556 ADP + 31 L-aspartate + 32 L-glycine + 18 L-arginine + 25 L-asparagine + 21 L-serine + 3 L-cysteine + 11 L-histidine + 30 L-isoleucine + 16 L-proline + 28 L-threonine + 3 L-tryptophan + 10 L-tyrosine + 49 L-leucine + 32 L-lysine + 10 L-phenylalanine + 31 L-valine  (cytoplasm)

14679. YDR302W_Post_translation_PSTA_sec_RAC_complex
   YDR302W_peptide -> YDR302W_translocate_1  (cytoplasm)

14680. YDR302W_Post_translation_PSTA_sec_Ssa1_Ydj1_Snl1_complex
   H2O + ATP + YDR302W_translocate_1 -> H+ + phosphate + ADP + YDR302W_translocate_2  (cytoplasm)

14681. YDR302W_Post_translation_PSTA_sec_SEC61SEC63C_complex
   YDR302W_translocate_2 -> YDR302W_translocate_3  (cytoplasm)

14682. YDR305C folding into c
   YDR305C_peptide -> YDR305C_folding  (cytoplasm)

14683. YDR305C Misfolding
   YDR305C_folding -> YDR305C_misfolding  (cytoplasm)

14684. YDR305C Misfolding
   YDR305C_misfolding -> YDR305C_subunit  (cytoplasm)

14685. r_YDR305C_subunit_degradation
   282 H2O + 282 ATP + YDR305C_subunit -> 282 H+ + 282 phosphate + 10 L-glutamate + 5 L-methionine + 9 L-alanine + 12 L-glutamine + 282 ADP + 15 L-aspartate + 13 L-glycine + 10 L-arginine + 10 L-asparagine + 14 L-serine + 6 L-histidine + 12 L-isoleucine + 12 L-proline + 14 L-threonine + 4 L-tryptophan + 9 L-tyrosine + 23 L-leucine + 19 L-lysine + 6 L-phenylalanine + 15 L-valine  (cytoplasm)

14686. YDR321W folding into c
   YDR321W_peptide -> YDR321W_folding  (cytoplasm)

14687. YDR321W Misfolding
   YDR321W_folding -> YDR321W_misfolding  (cytoplasm)

14688. YDR321W Misfolding
   YDR321W_misfolding -> YDR321W_subunit  (cytoplasm)

14689. r_YDR321W_subunit_degradation
   495 H2O + 495 ATP + YDR321W_subunit -> 495 H+ + 495 phosphate + 19 L-glutamate + 8 L-methionine + 23 L-alanine + 15 L-glutamine + 495 ADP + 23 L-aspartate + 29 L-glycine + 9 L-arginine + 20 L-asparagine + 35 L-serine + 10 L-cysteine + 7 L-histidine + 34 L-isoleucine + 20 L-proline + 19 L-threonine + 17 L-tyrosine + 30 L-leucine + 23 L-lysine + 11 L-phenylalanine + 30 L-valine  (cytoplasm)

14690. YDR341C folding into c
   YDR341C_peptide -> YDR341C_folding  (cytoplasm)

14691. YDR341C Misfolding
   YDR341C_folding -> YDR341C_misfolding  (cytoplasm)

14692. YDR341C Misfolding
   YDR341C_misfolding -> YDR341C_subunit  (cytoplasm)

14693. r_YDR341C_subunit_degradation
   789 H2O + 789 ATP + YDR341C_subunit -> 789 H+ + 789 phosphate + 50 L-glutamate + 20 L-methionine + 43 L-alanine + 24 L-glutamine + 789 ADP + 34 L-aspartate + 38 L-glycine + 28 L-arginine + 26 L-asparagine + 31 L-serine + 3 L-cysteine + 14 L-histidine + 41 L-isoleucine + 20 L-proline + 25 L-threonine + 9 L-tryptophan + 24 L-tyrosine + 61 L-leucine + 51 L-lysine + 29 L-phenylalanine + 37 L-valine  (cytoplasm)

14694. YDR342C_Post_translation_PSTA_sec_RAC_complex
   YDR342C_peptide -> YDR342C_translocate_1  (cytoplasm)

14695. YDR342C_Post_translation_PSTA_sec_Ssa1_Ydj1_Snl1_complex
   H2O + ATP + YDR342C_translocate_1 -> H+ + phosphate + ADP + YDR342C_translocate_2  (cytoplasm)

14696. YDR342C_Post_translation_PSTA_sec_SEC61SEC63C_complex
   YDR342C_translocate_2 -> YDR342C_translocate_3  (cytoplasm)

14697. YDR343C_Post_translation_PSTA_sec_RAC_complex
   YDR343C_peptide -> YDR343C_translocate_1  (cytoplasm)

14698. YDR343C_Post_translation_PSTA_sec_Ssa1_Ydj1_Snl1_complex
   H2O + ATP + YDR343C_translocate_1 -> H+ + phosphate + ADP + YDR343C_translocate_2  (cytoplasm)

14699. YDR343C_Post_translation_PSTA_sec_SEC61SEC63C_complex
   YDR343C_translocate_2 -> YDR343C_translocate_3  (cytoplasm)

14700. YDR345C_Post_translation_PSTA_sec_RAC_complex
   YDR345C_peptide -> YDR345C_translocate_1  (cytoplasm)

14701. YDR345C_Post_translation_PSTA_sec_Ssa1_Ydj1_Snl1_complex
   H2O + ATP + YDR345C_translocate_1 -> H+ + phosphate + ADP + YDR345C_translocate_2  (cytoplasm)

14702. YDR345C_Post_translation_PSTA_sec_SEC61SEC63C_complex
   YDR345C_translocate_2 -> YDR345C_translocate_3  (cytoplasm)

14703. YDR352W signal peptide recognition
   YDR352W_peptide -> YDR352W_translocate_1  (cytoplasm)

14704. YDR352W signal peptide recognition
   YDR352W_translocate_1 -> YDR352W_translocate_2  (cytoplasm)

14705. Biding of YDR352W-SRPC-SRC to the translocator SEC61C SRCPC and SRC dissociation
   2 H2O + 2 GTP + YDR352W_translocate_2 -> H+ + 2 phosphate + 2 GDP + YDR352W_translocate_3  (cytoplasm)

14706. Biding of YDR352W-SRPC-SRC to the translocator SEC61C alternative SRCPC and SRC dissociation
   2 H2O + 2 GTP + YDR352W_translocate_2 -> H+ + 2 phosphate + 2 GDP + YDR352W_translocate_3  (cytoplasm)

14707. YDR353W_Post_translation_PSTA_sec_RAC_complex
   YDR353W_peptide -> YDR353W_translocate_1  (cytoplasm)

14708. YDR353W_Post_translation_PSTA_sec_Ssa1_Ydj1_Snl1_complex
   H2O + ATP + YDR353W_translocate_1 -> H+ + phosphate + ADP + YDR353W_translocate_2  (cytoplasm)

14709. YDR353W_Post_translation_PSTA_sec_SEC61SEC63C_complex
   YDR353W_translocate_2 -> YDR353W_translocate_3  (cytoplasm)

14710. YDR367W signal peptide recognition
   YDR367W_peptide -> YDR367W_translocate_1  (cytoplasm)

14711. YDR367W signal peptide recognition
   YDR367W_translocate_1 -> YDR367W_translocate_2  (cytoplasm)

14712. Biding of YDR367W-SRPC-SRC to the translocator SEC61C SRCPC and SRC dissociation
   2 H2O + 2 GTP + YDR367W_translocate_2 -> H+ + 2 phosphate + 2 GDP + YDR367W_translocate_3  (cytoplasm)

14713. Biding of YDR367W-SRPC-SRC to the translocator SEC61C alternative SRCPC and SRC dissociation
   2 H2O + 2 GTP + YDR367W_translocate_2 -> H+ + 2 phosphate + 2 GDP + YDR367W_translocate_3  (cytoplasm)

14714. YDR368W folding into c
   YDR368W_peptide -> YDR368W_folding  (cytoplasm)

14715. YDR368W Misfolding
   YDR368W_folding -> YDR368W_misfolding  (cytoplasm)

14716. YDR368W Misfolding
   YDR368W_misfolding -> YDR368W_subunit  (cytoplasm)

14717. r_YDR368W_subunit_degradation
   405 H2O + 405 ATP + YDR368W_subunit -> 405 H+ + 405 phosphate + 21 L-glutamate + 6 L-methionine + 22 L-alanine + 8 L-glutamine + 405 ADP + 16 L-aspartate + 19 L-glycine + 10 L-arginine + 18 L-asparagine + 19 L-serine + 2 L-cysteine + 6 L-histidine + 25 L-isoleucine + 18 L-proline + 19 L-threonine + 7 L-tryptophan + 7 L-tyrosine + 29 L-leucine + 26 L-lysine + 11 L-phenylalanine + 24 L-valine  (cytoplasm)

14718. YDR371W signal peptide recognition
   YDR371W_peptide -> YDR371W_translocate_1  (cytoplasm)

14719. YDR371W signal peptide recognition
   YDR371W_translocate_1 -> YDR371W_translocate_2  (cytoplasm)

14720. Biding of YDR371W-SRPC-SRC to the translocator SEC61C SRCPC and SRC dissociation
   2 H2O + 2 GTP + YDR371W_translocate_2 -> H+ + 2 phosphate + 2 GDP + YDR371W_translocate_3  (cytoplasm)

14721. Biding of YDR371W-SRPC-SRC to the translocator SEC61C alternative SRCPC and SRC dissociation
   2 H2O + 2 GTP + YDR371W_translocate_2 -> H+ + 2 phosphate + 2 GDP + YDR371W_translocate_3  (cytoplasm)

14722. YDR373W_Post_translation_PSTA_sec_RAC_complex
   YDR373W_peptide -> YDR373W_translocate_1  (cytoplasm)

14723. YDR373W_Post_translation_PSTA_sec_Ssa1_Ydj1_Snl1_complex
   H2O + ATP + YDR373W_translocate_1 -> H+ + phosphate + ADP + YDR373W_translocate_2  (cytoplasm)

14724. YDR373W_Post_translation_PSTA_sec_SEC61SEC63C_complex
   YDR373W_translocate_2 -> YDR373W_translocate_3  (cytoplasm)

14725. YDR380W folding into c
   YDR380W_peptide -> YDR380W_folding  (cytoplasm)

14726. YDR380W Misfolding
   YDR380W_folding -> YDR380W_misfolding  (cytoplasm)

14727. YDR380W Misfolding
   YDR380W_misfolding -> YDR380W_subunit  (cytoplasm)

14728. r_YDR380W_subunit_degradation
   825 H2O + 825 ATP + YDR380W_subunit -> 825 H+ + 825 phosphate + 35 L-glutamate + 15 L-methionine + 33 L-alanine + 24 L-glutamine + 825 ADP + 35 L-aspartate + 42 L-glycine + 21 L-arginine + 45 L-asparagine + 49 L-serine + 12 L-cysteine + 14 L-histidine + 47 L-isoleucine + 25 L-proline + 31 L-threonine + 6 L-tryptophan + 29 L-tyrosine + 56 L-leucine + 42 L-lysine + 30 L-phenylalanine + 45 L-valine  (cytoplasm)

14729. YDR384C_Post_translation_PSTA_sec_RAC_complex
   YDR384C_peptide -> YDR384C_translocate_1  (cytoplasm)

14730. YDR384C_Post_translation_PSTA_sec_Ssa1_Ydj1_Snl1_complex
   H2O + ATP + YDR384C_translocate_1 -> H+ + phosphate + ADP + YDR384C_translocate_2  (cytoplasm)

14731. YDR384C_Post_translation_PSTA_sec_SEC61SEC63C_complex
   YDR384C_translocate_2 -> YDR384C_translocate_3  (cytoplasm)

14732. YDR387C_Post_translation_PSTA_sec_RAC_complex
   YDR387C_peptide -> YDR387C_translocate_1  (cytoplasm)

14733. YDR387C_Post_translation_PSTA_sec_Ssa1_Ydj1_Snl1_complex
   H2O + ATP + YDR387C_translocate_1 -> H+ + phosphate + ADP + YDR387C_translocate_2  (cytoplasm)

14734. YDR387C_Post_translation_PSTA_sec_SEC61SEC63C_complex
   YDR387C_translocate_2 -> YDR387C_translocate_3  (cytoplasm)

14735. YDR399W folding into c
   YDR399W_peptide -> YDR399W_folding  (cytoplasm)

14736. YDR399W Misfolding
   YDR399W_folding -> YDR399W_misfolding  (cytoplasm)

14737. YDR399W Misfolding
   YDR399W_misfolding -> YDR399W_subunit  (cytoplasm)

14738. r_YDR399W_subunit_degradation
   287 H2O + 287 ATP + YDR399W_subunit -> 287 H+ + 287 phosphate + 18 L-glutamate + 5 L-methionine + 16 L-alanine + 10 L-glutamine + 287 ADP + 16 L-aspartate + 11 L-glycine + 8 L-arginine + 10 L-asparagine + 10 L-serine + 2 L-cysteine + 5 L-histidine + 19 L-isoleucine + 10 L-proline + 11 L-threonine + 3 L-tryptophan + 8 L-tyrosine + 16 L-leucine + 20 L-lysine + 9 L-phenylalanine + 15 L-valine  (cytoplasm)

14739. YDR400W folding into c
   YDR400W_peptide -> YDR400W_folding  (cytoplasm)

14740. YDR400W Misfolding
   YDR400W_folding -> YDR400W_misfolding  (cytoplasm)

14741. YDR400W Misfolding
   YDR400W_misfolding -> YDR400W_subunit  (cytoplasm)

14742. r_YDR400W_subunit_degradation
   442 H2O + 442 ATP + YDR400W_subunit -> 442 H+ + 442 phosphate + 18 L-glutamate + 9 L-methionine + 26 L-alanine + 6 L-glutamine + 442 ADP + 24 L-aspartate + 24 L-glycine + 10 L-arginine + 21 L-asparagine + 18 L-serine + 7 L-cysteine + 8 L-histidine + 30 L-isoleucine + 22 L-proline + 17 L-threonine + 5 L-tryptophan + 14 L-tyrosine + 29 L-leucine + 21 L-lysine + 18 L-phenylalanine + 14 L-valine  (cytoplasm)

14743. YDR402C folding into c
   YDR402C_peptide -> YDR402C_folding  (cytoplasm)

14744. YDR402C Misfolding
   YDR402C_folding -> YDR402C_misfolding  (cytoplasm)

14745. YDR402C Misfolding
   YDR402C_misfolding -> YDR402C_subunit  (cytoplasm)

14746. r_YDR402C_subunit_degradation
   635 H2O + 635 ATP + YDR402C_subunit -> 635 H+ + 635 phosphate + 29 L-glutamate + 10 L-methionine + 33 L-alanine + 14 L-glutamine + 635 ADP + 22 L-aspartate + 24 L-glycine + 23 L-arginine + 30 L-asparagine + 22 L-serine + 7 L-cysteine + 9 L-histidine + 36 L-isoleucine + 27 L-proline + 26 L-threonine + 8 L-tryptophan + 17 L-tyrosine + 58 L-leucine + 36 L-lysine + 33 L-phenylalanine + 26 L-valine  (cytoplasm)

14747. YDR403W folding into c
   YDR403W_peptide -> YDR403W_folding  (cytoplasm)

14748. YDR403W Misfolding
   YDR403W_folding -> YDR403W_misfolding  (cytoplasm)

14749. YDR403W Misfolding
   YDR403W_misfolding -> YDR403W_subunit  (cytoplasm)

14750. r_YDR403W_subunit_degradation
   696 H2O + 696 ATP + YDR403W_subunit -> 696 H+ + 696 phosphate + 35 L-glutamate + 9 L-methionine + 21 L-alanine + 14 L-glutamine + 696 ADP + 40 L-aspartate + 28 L-glycine + 23 L-arginine + 24 L-asparagine + 51 L-serine + 12 L-cysteine + 18 L-histidine + 40 L-isoleucine + 20 L-proline + 24 L-threonine + 7 L-tryptophan + 19 L-tyrosine + 42 L-leucine + 43 L-lysine + 34 L-phenylalanine + 33 L-valine  (cytoplasm)

14751. YDR410C folding into c
   YDR410C_peptide -> YDR410C_folding  (cytoplasm)

14752. YDR410C Misfolding
   YDR410C_folding -> YDR410C_misfolding  (cytoplasm)

14753. YDR410C Misfolding
   YDR410C_misfolding -> YDR410C_subunit  (cytoplasm)

14754. r_YDR410C_subunit_degradation
   310 H2O + 310 ATP + YDR410C_subunit -> 310 H+ + 310 phosphate + 14 L-glutamate + 5 L-methionine + 10 L-alanine + 5 L-glutamine + 310 ADP + 6 L-aspartate + 12 L-glycine + 7 L-arginine + 8 L-asparagine + 18 L-serine + 3 L-cysteine + 11 L-histidine + 21 L-isoleucine + 8 L-proline + 11 L-threonine + 4 L-tryptophan + 13 L-tyrosine + 32 L-leucine + 14 L-lysine + 23 L-phenylalanine + 15 L-valine  (cytoplasm)

14755. YDR428C folding into c
   YDR428C_peptide -> YDR428C_folding  (cytoplasm)

14756. YDR428C Misfolding
   YDR428C_folding -> YDR428C_misfolding  (cytoplasm)

14757. YDR428C Misfolding
   YDR428C_misfolding -> YDR428C_subunit  (cytoplasm)

14758. r_YDR428C_subunit_degradation
   339 H2O + 339 ATP + YDR428C_subunit -> 339 H+ + 339 phosphate + 16 L-glutamate + 9 L-methionine + 12 L-alanine + 13 L-glutamine + 339 ADP + 16 L-aspartate + 10 L-glycine + 10 L-arginine + 17 L-asparagine + 18 L-serine + 5 L-cysteine + 5 L-histidine + 19 L-isoleucine + 10 L-proline + 16 L-threonine + 2 L-tryptophan + 14 L-tyrosine + 31 L-leucine + 14 L-lysine + 10 L-phenylalanine + 15 L-valine  (cytoplasm)

14759. YDR437W signal peptide recognition
   YDR437W_peptide -> YDR437W_translocate_1  (cytoplasm)

14760. YDR437W signal peptide recognition
   YDR437W_translocate_1 -> YDR437W_translocate_2  (cytoplasm)

14761. Biding of YDR437W-SRPC-SRC to the translocator SEC61C SRCPC and SRC dissociation
   2 H2O + 2 GTP + YDR437W_translocate_2 -> H+ + 2 phosphate + 2 GDP + YDR437W_translocate_3  (cytoplasm)

14762. Biding of YDR437W-SRPC-SRC to the translocator SEC61C alternative SRCPC and SRC dissociation
   2 H2O + 2 GTP + YDR437W_translocate_2 -> H+ + 2 phosphate + 2 GDP + YDR437W_translocate_3  (cytoplasm)

14763. YDR441C folding into c
   YDR441C_peptide -> YDR441C_folding  (cytoplasm)

14764. YDR441C Misfolding
   YDR441C_folding -> YDR441C_misfolding  (cytoplasm)

14765. YDR441C Misfolding
   YDR441C_misfolding -> YDR441C_subunit  (cytoplasm)

14766. r_YDR441C_subunit_degradation
   235 H2O + 235 ATP + YDR441C_subunit -> 235 H+ + 235 phosphate + 17 L-glutamate + 3 L-methionine + 14 L-alanine + 5 L-glutamine + 235 ADP + 10 L-aspartate + 15 L-glycine + 5 L-arginine + 2 L-asparagine + 10 L-serine + L-cysteine + 6 L-histidine + 16 L-isoleucine + 8 L-proline + 9 L-threonine + 3 L-tyrosine + 19 L-leucine + 10 L-lysine + 16 L-phenylalanine + 13 L-valine  (cytoplasm)

14767. YDR452W signal peptide recognition
   YDR452W_peptide -> YDR452W_translocate_1  (cytoplasm)

14768. YDR452W signal peptide recognition
   YDR452W_translocate_1 -> YDR452W_translocate_2  (cytoplasm)

14769. Biding of YDR452W-SRPC-SRC to the translocator SEC61C SRCPC and SRC dissociation
   2 H2O + 2 GTP + YDR452W_translocate_2 -> H+ + 2 phosphate + 2 GDP + YDR452W_translocate_3  (cytoplasm)

14770. Biding of YDR452W-SRPC-SRC to the translocator SEC61C alternative SRCPC and SRC dissociation
   2 H2O + 2 GTP + YDR452W_translocate_2 -> H+ + 2 phosphate + 2 GDP + YDR452W_translocate_3  (cytoplasm)

14771. YDR453C_Post_translation_PSTA_sec_RAC_complex
   YDR453C_peptide -> YDR453C_translocate_1  (cytoplasm)

14772. YDR453C_Post_translation_PSTA_sec_Ssa1_Ydj1_Snl1_complex
   H2O + ATP + YDR453C_translocate_1 -> H+ + phosphate + ADP + YDR453C_translocate_2  (cytoplasm)

14773. YDR453C_Post_translation_PSTA_sec_SEC61SEC63C_complex
   YDR453C_translocate_2 -> YDR453C_translocate_3  (cytoplasm)

14774. YDR456W signal peptide recognition
   YDR456W_peptide -> YDR456W_translocate_1  (cytoplasm)

14775. YDR456W signal peptide recognition
   YDR456W_translocate_1 -> YDR456W_translocate_2  (cytoplasm)

14776. Biding of YDR456W-SRPC-SRC to the translocator SEC61C SRCPC and SRC dissociation
   2 H2O + 2 GTP + YDR456W_translocate_2 -> H+ + 2 phosphate + 2 GDP + YDR456W_translocate_3  (cytoplasm)

14777. Biding of YDR456W-SRPC-SRC to the translocator SEC61C alternative SRCPC and SRC dissociation
   2 H2O + 2 GTP + YDR456W_translocate_2 -> H+ + 2 phosphate + 2 GDP + YDR456W_translocate_3  (cytoplasm)

14778. YDR481C_Post_translation_PSTA_sec_RAC_complex
   YDR481C_peptide -> YDR481C_translocate_1  (cytoplasm)

14779. YDR481C_Post_translation_PSTA_sec_Ssa1_Ydj1_Snl1_complex
   H2O + ATP + YDR481C_translocate_1 -> H+ + phosphate + ADP + YDR481C_translocate_2  (cytoplasm)

14780. YDR481C_Post_translation_PSTA_sec_SEC61SEC63C_complex
   YDR481C_translocate_2 -> YDR481C_translocate_3  (cytoplasm)

14781. YDR483W signal peptide recognition
   YDR483W_peptide -> YDR483W_translocate_1  (cytoplasm)

14782. YDR483W signal peptide recognition
   YDR483W_translocate_1 -> YDR483W_translocate_2  (cytoplasm)

14783. Biding of YDR483W-SRPC-SRC to the translocator SEC61C SRCPC and SRC dissociation
   2 H2O + 2 GTP + YDR483W_translocate_2 -> H+ + 2 phosphate + 2 GDP + YDR483W_translocate_3  (cytoplasm)

14784. Biding of YDR483W-SRPC-SRC to the translocator SEC61C alternative SRCPC and SRC dissociation
   2 H2O + 2 GTP + YDR483W_translocate_2 -> H+ + 2 phosphate + 2 GDP + YDR483W_translocate_3  (cytoplasm)

14785. YDR497C_Post_translation_PSTA_sec_RAC_complex
   YDR497C_peptide -> YDR497C_translocate_1  (cytoplasm)

14786. YDR497C_Post_translation_PSTA_sec_Ssa1_Ydj1_Snl1_complex
   H2O + ATP + YDR497C_translocate_1 -> H+ + phosphate + ADP + YDR497C_translocate_2  (cytoplasm)

14787. YDR497C_Post_translation_PSTA_sec_SEC61SEC63C_complex
   YDR497C_translocate_2 -> YDR497C_translocate_3  (cytoplasm)

14788. YDR502C folding into c
   YDR502C_peptide -> YDR502C_folding  (cytoplasm)

14789. YDR502C Misfolding
   YDR502C_folding -> YDR502C_misfolding  (cytoplasm)

14790. YDR502C Misfolding
   YDR502C_misfolding -> YDR502C_subunit  (cytoplasm)

14791. r_YDR502C_subunit_degradation
   499 H2O + 499 ATP + YDR502C_subunit -> 499 H+ + 499 phosphate + 22 L-glutamate + 8 L-methionine + 34 L-alanine + 17 L-glutamine + 499 ADP + 34 L-aspartate + 31 L-glycine + 15 L-arginine + 6 L-asparagine + 24 L-serine + 5 L-cysteine + 6 L-histidine + 27 L-isoleucine + 16 L-proline + 24 L-threonine + 4 L-tryptophan + 15 L-tyrosine + 29 L-leucine + 30 L-lysine + 13 L-phenylalanine + 25 L-valine  (cytoplasm)

14792. YDR503C signal peptide recognition
   YDR503C_peptide -> YDR503C_translocate_1  (cytoplasm)

14793. YDR503C signal peptide recognition
   YDR503C_translocate_1 -> YDR503C_translocate_2  (cytoplasm)

14794. Biding of YDR503C-SRPC-SRC to the translocator SEC61C SRCPC and SRC dissociation
   2 H2O + 2 GTP + YDR503C_translocate_2 -> H+ + 2 phosphate + 2 GDP + YDR503C_translocate_3  (cytoplasm)

14795. Biding of YDR503C-SRPC-SRC to the translocator SEC61C alternative SRCPC and SRC dissociation
   2 H2O + 2 GTP + YDR503C_translocate_2 -> H+ + 2 phosphate + 2 GDP + YDR503C_translocate_3  (cytoplasm)

14796. YDR513W signal peptide recognition
   YDR513W_peptide -> YDR513W_translocate_1  (cytoplasm)

14797. YDR513W signal peptide recognition
   YDR513W_translocate_1 -> YDR513W_translocate_2  (cytoplasm)

14798. Biding of YDR513W-SRPC-SRC to the translocator SEC61C SRCPC and SRC dissociation
   2 H2O + 2 GTP + YDR513W_translocate_2 -> H+ + 2 phosphate + 2 GDP + YDR513W_translocate_3  (cytoplasm)

14799. Biding of YDR513W-SRPC-SRC to the translocator SEC61C alternative SRCPC and SRC dissociation
   2 H2O + 2 GTP + YDR513W_translocate_2 -> H+ + 2 phosphate + 2 GDP + YDR513W_translocate_3  (cytoplasm)

14800. YDR516C folding into c
   YDR516C_peptide -> YDR516C_folding  (cytoplasm)

14801. YDR516C Misfolding
   YDR516C_folding -> YDR516C_misfolding  (cytoplasm)

14802. YDR516C Misfolding
   YDR516C_misfolding -> YDR516C_subunit  (cytoplasm)

14803. r_YDR516C_subunit_degradation
   650 H2O + 650 ATP + YDR516C_subunit -> 650 H+ + 650 phosphate + 39 L-glutamate + 11 L-methionine + 27 L-alanine + 14 L-glutamine + 650 ADP + 26 L-aspartate + 38 L-glycine + 28 L-arginine + 21 L-asparagine + 36 L-serine + 9 L-cysteine + 13 L-histidine + 32 L-isoleucine + 18 L-proline + 34 L-threonine + 2 L-tryptophan + 18 L-tyrosine + 60 L-leucine + 28 L-lysine + 19 L-phenylalanine + 28 L-valine  (cytoplasm)

14804. YDR531W folding into c
   YDR531W_peptide -> YDR531W_folding  (cytoplasm)

14805. YDR531W Misfolding
   YDR531W_folding -> YDR531W_misfolding  (cytoplasm)

14806. YDR531W Misfolding
   YDR531W_misfolding -> YDR531W_subunit  (cytoplasm)

14807. r_YDR531W_subunit_degradation
   477 H2O + 477 ATP + YDR531W_subunit -> 477 H+ + 477 phosphate + 19 L-glutamate + 13 L-methionine + 17 L-alanine + 13 L-glutamine + 477 ADP + 17 L-aspartate + 35 L-glycine + 9 L-arginine + 28 L-asparagine + 36 L-serine + 3 L-cysteine + 10 L-histidine + 34 L-isoleucine + 8 L-proline + 23 L-threonine + 3 L-tryptophan + 18 L-tyrosine + 30 L-leucine + 21 L-lysine + 21 L-phenylalanine + 10 L-valine  (cytoplasm)

14808. YDR533C folding into c
   YDR533C_peptide -> YDR533C_folding  (cytoplasm)

14809. YDR533C Misfolding
   YDR533C_folding -> YDR533C_misfolding  (cytoplasm)

14810. YDR533C Misfolding
   YDR533C_misfolding -> YDR533C_subunit  (cytoplasm)

14811. r_YDR533C_subunit_degradation
   308 H2O + 308 ATP + YDR533C_subunit -> 308 H+ + 308 phosphate + 11 L-glutamate + 2 L-methionine + 24 L-alanine + 3 L-glutamine + 308 ADP + 23 L-aspartate + 21 L-glycine + 4 L-arginine + 10 L-asparagine + 13 L-serine + L-cysteine + 5 L-histidine + 11 L-isoleucine + 9 L-proline + 17 L-threonine + 2 L-tryptophan + 8 L-tyrosine + 17 L-leucine + 23 L-lysine + 15 L-phenylalanine + 19 L-valine  (cytoplasm)

14812. YDR536W_Post_translation_PSTA_sec_RAC_complex
   YDR536W_peptide -> YDR536W_translocate_1  (cytoplasm)

14813. YDR536W_Post_translation_PSTA_sec_Ssa1_Ydj1_Snl1_complex
   H2O + ATP + YDR536W_translocate_1 -> H+ + phosphate + ADP + YDR536W_translocate_2  (cytoplasm)

14814. YDR536W_Post_translation_PSTA_sec_SEC61SEC63C_complex
   YDR536W_translocate_2 -> YDR536W_translocate_3  (cytoplasm)

14815. YDR539W folding into c
   YDR539W_peptide -> YDR539W_folding  (cytoplasm)

14816. YDR539W Misfolding
   YDR539W_folding -> YDR539W_misfolding  (cytoplasm)

14817. YDR539W Misfolding
   YDR539W_misfolding -> YDR539W_subunit  (cytoplasm)

14818. r_YDR539W_subunit_degradation
   653 H2O + 653 ATP + YDR539W_subunit -> 653 H+ + 653 phosphate + 35 L-glutamate + 13 L-methionine + 32 L-alanine + 13 L-glutamine + 653 ADP + 30 L-aspartate + 33 L-glycine + 14 L-arginine + 13 L-asparagine + 29 L-serine + 11 L-cysteine + 15 L-histidine + 38 L-isoleucine + 34 L-proline + 29 L-threonine + 7 L-tryptophan + 17 L-tyrosine + 47 L-leucine + 39 L-lysine + 21 L-phenylalanine + 34 L-valine  (cytoplasm)

14819. YEL004W signal peptide recognition
   YEL004W_peptide -> YEL004W_translocate_1  (cytoplasm)

14820. YEL004W signal peptide recognition
   YEL004W_translocate_1 -> YEL004W_translocate_2  (cytoplasm)

14821. Biding of YEL004W-SRPC-SRC to the translocator SEC61C SRCPC and SRC dissociation
   2 H2O + 2 GTP + YEL004W_translocate_2 -> H+ + 2 phosphate + 2 GDP + YEL004W_translocate_3  (cytoplasm)

14822. Biding of YEL004W-SRPC-SRC to the translocator SEC61C alternative SRCPC and SRC dissociation
   2 H2O + 2 GTP + YEL004W_translocate_2 -> H+ + 2 phosphate + 2 GDP + YEL004W_translocate_3  (cytoplasm)

14823. YEL017C_A signal peptide recognition
   YEL017C_A_peptide -> YEL017C_A_translocate_1  (cytoplasm)

14824. YEL017C_A signal peptide recognition
   YEL017C_A_translocate_1 -> YEL017C_A_translocate_2  (cytoplasm)

14825. Biding of YEL017C_A-SRPC-SRC to the translocator SEC61C SRCPC and SRC dissociation
   2 H2O + 2 GTP + YEL017C_A_translocate_2 -> H+ + 2 phosphate + 2 GDP + YEL017C_A_translocate_3  (cytoplasm)

14826. Biding of YEL017C_A-SRPC-SRC to the translocator SEC61C alternative SRCPC and SRC dissociation
   2 H2O + 2 GTP + YEL017C_A_translocate_2 -> H+ + 2 phosphate + 2 GDP + YEL017C_A_translocate_3  (cytoplasm)

14827. YEL021W folding into c
   YEL021W_peptide -> YEL021W_folding  (cytoplasm)

14828. YEL021W Misfolding
   YEL021W_folding -> YEL021W_misfolding  (cytoplasm)

14829. YEL021W Misfolding
   YEL021W_misfolding -> YEL021W_subunit  (cytoplasm)

14830. r_YEL021W_subunit_degradation
   347 H2O + 347 ATP + YEL021W_subunit -> 347 H+ + 347 phosphate + 17 L-glutamate + 7 L-methionine + 25 L-alanine + 8 L-glutamine + 347 ADP + 19 L-aspartate + 27 L-glycine + 14 L-arginine + 6 L-asparagine + 12 L-serine + 4 L-cysteine + 4 L-histidine + 14 L-isoleucine + 7 L-proline + 17 L-threonine + 3 L-tryptophan + 9 L-tyrosine + 26 L-leucine + 22 L-lysine + 8 L-phenylalanine + 19 L-valine  (cytoplasm)

14831. YEL024W_Post_translation_PSTA_sec_RAC_complex
   YEL024W_peptide -> YEL024W_translocate_1  (cytoplasm)

14832. YEL024W_Post_translation_PSTA_sec_Ssa1_Ydj1_Snl1_complex
   H2O + ATP + YEL024W_translocate_1 -> H+ + phosphate + ADP + YEL024W_translocate_2  (cytoplasm)

14833. YEL024W_Post_translation_PSTA_sec_SEC61SEC63C_complex
   YEL024W_translocate_2 -> YEL024W_translocate_3  (cytoplasm)

14834. YEL027W signal peptide recognition
   YEL027W_peptide -> YEL027W_translocate_1  (cytoplasm)

14835. YEL027W signal peptide recognition
   YEL027W_translocate_1 -> YEL027W_translocate_2  (cytoplasm)

14836. Biding of YEL027W-SRPC-SRC to the translocator SEC61C SRCPC and SRC dissociation
   2 H2O + 2 GTP + YEL027W_translocate_2 -> H+ + 2 phosphate + 2 GDP + YEL027W_translocate_3  (cytoplasm)

14837. Biding of YEL027W-SRPC-SRC to the translocator SEC61C alternative SRCPC and SRC dissociation
   2 H2O + 2 GTP + YEL027W_translocate_2 -> H+ + 2 phosphate + 2 GDP + YEL027W_translocate_3  (cytoplasm)

14838. YEL029C folding into c
   YEL029C_peptide -> YEL029C_folding  (cytoplasm)

14839. YEL029C Misfolding
   YEL029C_folding -> YEL029C_misfolding  (cytoplasm)

14840. YEL029C Misfolding
   YEL029C_misfolding -> YEL029C_subunit  (cytoplasm)

14841. r_YEL029C_subunit_degradation
   405 H2O + 405 ATP + YEL029C_subunit -> 405 H+ + 405 phosphate + 18 L-glutamate + 12 L-methionine + 14 L-alanine + 12 L-glutamine + 405 ADP + 20 L-aspartate + 18 L-glycine + 10 L-arginine + 13 L-asparagine + 18 L-serine + 7 L-cysteine + 6 L-histidine + 21 L-isoleucine + 12 L-proline + 19 L-threonine + 2 L-tryptophan + 17 L-tyrosine + 34 L-leucine + 25 L-lysine + 13 L-phenylalanine + 22 L-valine  (cytoplasm)

14842. YEL031W_Post_translation_PSTA_sec_RAC_complex
   YEL031W_peptide -> YEL031W_translocate_1  (cytoplasm)

14843. YEL031W_Post_translation_PSTA_sec_Ssa1_Ydj1_Snl1_complex
   H2O + ATP + YEL031W_translocate_1 -> H+ + phosphate + ADP + YEL031W_translocate_2  (cytoplasm)

14844. YEL031W_Post_translation_PSTA_sec_SEC61SEC63C_complex
   YEL031W_translocate_2 -> YEL031W_translocate_3  (cytoplasm)

14845. YEL038W folding into c
   YEL038W_peptide -> YEL038W_folding  (cytoplasm)

14846. YEL038W Misfolding
   YEL038W_folding -> YEL038W_misfolding  (cytoplasm)

14847. YEL038W Misfolding
   YEL038W_misfolding -> YEL038W_subunit  (cytoplasm)

14848. r_YEL038W_subunit_degradation
   295 H2O + 295 ATP + YEL038W_subunit -> 295 H+ + 295 phosphate + 9 L-glutamate + 2 L-methionine + 18 L-alanine + 14 L-glutamine + 295 ADP + 18 L-aspartate + 15 L-glycine + 5 L-arginine + 11 L-asparagine + 16 L-serine + L-cysteine + 4 L-histidine + 15 L-isoleucine + 12 L-proline + 10 L-threonine + L-tryptophan + 13 L-tyrosine + 21 L-leucine + 17 L-lysine + 10 L-phenylalanine + 16 L-valine  (cytoplasm)

14849. YEL041W folding into c
   YEL041W_peptide -> YEL041W_folding  (cytoplasm)

14850. YEL041W Misfolding
   YEL041W_folding -> YEL041W_misfolding  (cytoplasm)

14851. YEL041W Misfolding
   YEL041W_misfolding -> YEL041W_subunit  (cytoplasm)

14852. r_YEL041W_subunit_degradation
   643 H2O + 643 ATP + YEL041W_subunit -> 643 H+ + 643 phosphate + 33 L-glutamate + 12 L-methionine + 23 L-alanine + 11 L-glutamine + 643 ADP + 35 L-aspartate + 23 L-glycine + 27 L-arginine + 27 L-asparagine + 45 L-serine + 10 L-cysteine + 9 L-histidine + 36 L-isoleucine + 20 L-proline + 34 L-threonine + 5 L-tryptophan + 13 L-tyrosine + 42 L-leucine + 31 L-lysine + 23 L-phenylalanine + 37 L-valine  (cytoplasm)

14853. YEL042W signal peptide recognition
   YEL042W_peptide -> YEL042W_translocate_1  (cytoplasm)

14854. YEL042W signal peptide recognition
   YEL042W_translocate_1 -> YEL042W_translocate_2  (cytoplasm)

14855. Biding of YEL042W-SRPC-SRC to the translocator SEC61C SRCPC and SRC dissociation
   2 H2O + 2 GTP + YEL042W_translocate_2 -> H+ + 2 phosphate + 2 GDP + YEL042W_translocate_3  (cytoplasm)

14856. Biding of YEL042W-SRPC-SRC to the translocator SEC61C alternative SRCPC and SRC dissociation
   2 H2O + 2 GTP + YEL042W_translocate_2 -> H+ + 2 phosphate + 2 GDP + YEL042W_translocate_3  (cytoplasm)

14857. YEL046C folding into c
   YEL046C_peptide -> YEL046C_folding  (cytoplasm)

14858. YEL046C Misfolding
   YEL046C_folding -> YEL046C_misfolding  (cytoplasm)

14859. YEL046C Misfolding
   YEL046C_misfolding -> YEL046C_subunit  (cytoplasm)

14860. r_YEL046C_subunit_degradation
   503 H2O + 503 ATP + YEL046C_subunit -> 503 H+ + 503 phosphate + 25 L-glutamate + 14 L-methionine + 36 L-alanine + 12 L-glutamine + 503 ADP + 22 L-aspartate + 27 L-glycine + 16 L-arginine + 15 L-asparagine + 24 L-serine + 7 L-cysteine + 12 L-histidine + 24 L-isoleucine + 17 L-proline + 21 L-threonine + 3 L-tryptophan + 17 L-tyrosine + 35 L-leucine + 23 L-lysine + 11 L-phenylalanine + 27 L-valine  (cytoplasm)

14861. YEL047C folding into c
   YEL047C_peptide -> YEL047C_folding  (cytoplasm)

14862. YEL047C Misfolding
   YEL047C_folding -> YEL047C_misfolding  (cytoplasm)

14863. YEL047C Misfolding
   YEL047C_misfolding -> YEL047C_subunit  (cytoplasm)

14864. r_YEL047C_subunit_degradation
   611 H2O + 611 ATP + YEL047C_subunit -> 611 H+ + 611 phosphate + 31 L-glutamate + 10 L-methionine + 34 L-alanine + 16 L-glutamine + 611 ADP + 25 L-aspartate + 42 L-glycine + 17 L-arginine + 26 L-asparagine + 34 L-serine + 5 L-cysteine + 9 L-histidine + 25 L-isoleucine + 17 L-proline + 28 L-threonine + 2 L-tryptophan + 8 L-tyrosine + 52 L-leucine + 33 L-lysine + 17 L-phenylalanine + 40 L-valine  (cytoplasm)

14865. YEL051W_Post_translation_PSTA_sec_RAC_complex
   YEL051W_peptide -> YEL051W_translocate_1  (cytoplasm)

14866. YEL051W_Post_translation_PSTA_sec_Ssa1_Ydj1_Snl1_complex
   H2O + ATP + YEL051W_translocate_1 -> H+ + phosphate + ADP + YEL051W_translocate_2  (cytoplasm)

14867. YEL051W_Post_translation_PSTA_sec_SEC61SEC63C_complex
   YEL051W_translocate_2 -> YEL051W_translocate_3  (cytoplasm)

14868. YEL063C_Post_translation_PSTA_sec_RAC_complex
   YEL063C_peptide -> YEL063C_translocate_1  (cytoplasm)

14869. YEL063C_Post_translation_PSTA_sec_Ssa1_Ydj1_Snl1_complex
   H2O + ATP + YEL063C_translocate_1 -> H+ + phosphate + ADP + YEL063C_translocate_2  (cytoplasm)

14870. YEL063C_Post_translation_PSTA_sec_SEC61SEC63C_complex
   YEL063C_translocate_2 -> YEL063C_translocate_3  (cytoplasm)

14871. YEL066W folding into c
   YEL066W_peptide -> YEL066W_folding  (cytoplasm)

14872. YEL066W Misfolding
   YEL066W_folding -> YEL066W_misfolding  (cytoplasm)

14873. YEL066W Misfolding
   YEL066W_misfolding -> YEL066W_subunit  (cytoplasm)

14874. r_YEL066W_subunit_degradation
   232 H2O + 232 ATP + YEL066W_subunit -> 232 H+ + 232 phosphate + 14 L-glutamate + 6 L-methionine + 14 L-alanine + 3 L-glutamine + 232 ADP + 10 L-aspartate + 9 L-glycine + 8 L-arginine + 8 L-asparagine + 5 L-serine + 5 L-histidine + 5 L-isoleucine + 10 L-proline + 15 L-threonine + 5 L-tryptophan + 11 L-tyrosine + 11 L-leucine + 16 L-lysine + 7 L-phenylalanine + 18 L-valine  (cytoplasm)

14875. YEL069C_Post_translation_PSTA_sec_RAC_complex
   YEL069C_peptide -> YEL069C_translocate_1  (cytoplasm)

14876. YEL069C_Post_translation_PSTA_sec_Ssa1_Ydj1_Snl1_complex
   H2O + ATP + YEL069C_translocate_1 -> H+ + phosphate + ADP + YEL069C_translocate_2  (cytoplasm)

14877. YEL069C_Post_translation_PSTA_sec_SEC61SEC63C_complex
   YEL069C_translocate_2 -> YEL069C_translocate_3  (cytoplasm)

14878. YEL070W folding into c
   YEL070W_peptide -> YEL070W_folding  (cytoplasm)

14879. YEL070W Misfolding
   YEL070W_folding -> YEL070W_misfolding  (cytoplasm)

14880. YEL070W Misfolding
   YEL070W_misfolding -> YEL070W_subunit  (cytoplasm)

14881. r_YEL070W_subunit_degradation
   652 H2O + 652 ATP + YEL070W_subunit -> 652 H+ + 652 phosphate + 33 L-glutamate + 21 L-methionine + 36 L-alanine + 11 L-glutamine + 652 ADP + 33 L-aspartate + 30 L-glycine + 20 L-arginine + 18 L-asparagine + 22 L-serine + 7 L-cysteine + 13 L-histidine + 27 L-isoleucine + 31 L-proline + 32 L-threonine + 6 L-tryptophan + 24 L-tyrosine + 47 L-leucine + 36 L-lysine + 14 L-phenylalanine + 42 L-valine  (cytoplasm)

14882. YEL071W folding into c
   YEL071W_peptide -> YEL071W_folding  (cytoplasm)

14883. YEL071W Misfolding
   YEL071W_folding -> YEL071W_misfolding  (cytoplasm)

14884. YEL071W Misfolding
   YEL071W_misfolding -> YEL071W_subunit  (cytoplasm)

14885. r_YEL071W_subunit_degradation
   644 H2O + 644 ATP + YEL071W_subunit -> 644 H+ + 644 phosphate + 26 L-glutamate + 12 L-methionine + 34 L-alanine + 12 L-glutamine + 644 ADP + 35 L-aspartate + 36 L-glycine + 17 L-arginine + 32 L-asparagine + 34 L-serine + 6 L-cysteine + 14 L-histidine + 30 L-isoleucine + 20 L-proline + 20 L-threonine + 3 L-tryptophan + 19 L-tyrosine + 47 L-leucine + 40 L-lysine + 24 L-phenylalanine + 36 L-valine  (cytoplasm)

14886. YER003C folding into c
   YER003C_peptide -> YER003C_folding  (cytoplasm)

14887. YER003C Misfolding
   YER003C_folding -> YER003C_misfolding  (cytoplasm)

14888. YER003C Misfolding
   YER003C_misfolding -> YER003C_subunit  (cytoplasm)